GCF_001423055 (apachecolab/GEM-Generation-Pipeline), a genome-scale metabolic model of an organism or community that the file does not name: subsystems with one or two reactions
The model file names no subsystems; reactions are grouped by the subsystem or pathway that their identifiers have in BiGG, VMH, KEGG or MetaCyc, so a group may be only a fragment of its pathway.

Benzoate degradation
1. 3-oxoadipyl-CoA thiolase (3OXCOAT), EC 2.3.1.16, 2.3.1.174
   CoA + 3-Oxoadipyl-CoA → Acetyl-CoA + Succinyl-CoA  (cytosol)
   Genes: WP_055792244.1
2. 4 carboxymuconolactone decarboxylase (CMLDC), EC 4.1.1.44
   4-Carboxymuconolactone + H+ → 5-Oxo-4,5-dihydrofuran-2-acetate + CO2  (cytosol)
   Genes: WP_230673272.1

Urea cycle and metabolism of amino groups
1. 4-Aminobutyraldehyde:NAD+ oxidoreductase (4ABUTD), EC 1.2.1.3
   4-Aminobutanal + H2O + NADP+ ⇌ 4-Aminobutanoate + 2 H+ + NADPH  (cytosol)
   Genes: WP_055790089.1 or WP_055790108.1

Cofactor and Prosthetic Group Biosynthesis, Thiamine Metabolism
1. 4 hydroxy benzyl alcohol dehydrogenase (4HBADH)
   4-Hydroxy-benzyl alcohol + NAD+ ⇌ 4-Hydroxybenzaldehyde + H+ + NADH  (cytosol)

Glyoxylate Metabolism
1. 4HGLSD, EC 1.2.1.88
   L 4 Hydroxyglutamate semialdehyde + H2O + NAD+ ⇌ L erythro 4 Hydroxyglutamate + 2 H+ + NADH  (cytosol)
   Genes: WP_055786095.1
2. Glycerate kinase (GLYCK), EC 2.7.1.31
   ATP + (R)-Glycerate → 3-Phospho-D-glycerate + ADP + H+  (cytosol)
   Genes: WP_055791088.1

Aminosugars metabolism
1. Phosphoacetylglucosamine mutase (ACGAMPM), EC 5.4.2.3
   N-Acetyl-D-glucosamine 6-phosphate ⇌ N-Acetyl-D-glucosamine 1-phosphate  (cytosol)
   Genes: WP_055787195.1

Nucleotides
1. ADPglucose diphosphatase (ADPGLC), EC 3.6.1.13, 3.6.1.21, 3.6.1.9
   ADPglucose + H2O → AMP + D-Glucose 1-phosphate + 2 H+  (cytosol)
2. 3'-Phospho-5'-adenylyl sulfate 3'-phosphohydrolase (BPNT2), EC 3.1.3.7
   H2O + 3'-Phosphoadenylyl sulfate → Adenosine 5'-phosphosulfate + Phosphate  (cytosol)

Selenoamino acid metabolism
1. Selenate adenylyltransferase (SELADT), EC 2.7.7.4
   ATP + H+ + Selenate → Adenylylselenate + Diphosphate  (cytosol)
2. Adenylyl-selenate kinase (ADSELK), EC 2.7.1.25
   Adenylylselenate + ATP → 3'-Phosphoadenylylselenate + ADP + H+  (cytosol)

IMP Biosynthesis
1. Phosphoribosylaminoimidazole carboxylase (AIRCr), EC 4.1.1.21
   5-amino-1-(5-phospho-D-ribosyl)imidazole + CO2 ⇌ 5-amino-1-(5-phospho-D-ribosyl)imidazole-4-carboxylate + H+  (cytosol)
   Genes: WP_055789047.1 and WP_107574809.1

Lysine degradation
1. ALDH_1
   H2O + (S)-Methylmalonate semialdehyde + NAD+ ⇌ 2 H+ + Methylmalonate + NADH  (cytosol)

Ubiquinone Biosynthesis
1. S-adenosylmethione:2-demthylmenaquinone methyltransferase (menaquinone 8) (AMMQT8)
   2-Demethylmenaquinone 8 + S-Adenosyl-L-methionine + H+ → S-Adenosyl-L-homocysteine + Menaquinol 8  (cytosol)
   Genes: WP_055790513.1

Phenylalanine, tyrosine and tryptophan biosynthesis
1. Anthranilate synthase 2 (ANS2), EC 4.1.3.27
   Chorismate + Ammonium → Anthranilate + H2O + H+ + Pyruvate  (cytosol)
   Genes: WP_235577257.1

Pentose and glucuronate interconversions
1. Arabinose reductase (ARABR), EC 1.1.1.2, 1.1.1.21
   L-Arabinose + H+ + NADPH → L Arabinitol + NADP+  (cytosol)
   Genes: WP_055790976.1 or WP_055793842.1

Urea cycle/amino group metabolism
1. Arginase (ARGN), EC 3.5.3.1
   L-Arginine + H2O → Ornithine + Urea  (cytosol)
   Genes: WP_055793688.1

Nicotinate and nicotinamide metabolism
1. L-aspartate oxidase (ASPO2), EC 1.4.1.21
   L-Aspartate + NAD+ → 2 H+ + Iminoaspartate + NADH  (cytosol)
   Genes: WP_055788463.1
2. NAPRTase (rev) (NAPRT), EC 2.4.2.11
   H+ + Nicotinate + 5-Phospho-alpha-D-ribose 1-diphosphate ⇌ Nicotinate D-ribonucleotide + Diphosphate  (cytosol)
   Genes: WP_055793612.1

Alternate Carbon and Nitrogen source, Ectoine Metabolism
1. DABA aminotransferase (DABAAT2)
   L-2,4-Diaminobutanoate + 2-Oxoglutarate + H+ ⇌ L-Aspartate 4-semialdehyde + L-Glutamate  (cytosol)
   Genes: WP_235577283.1
2. L aspartate semialdehyde dehydrogenase  NADP (ASPSALy)
   L-Aspartate 4-semialdehyde + H2O + NADP+ → L-Aspartate + 2 H+ + NADPH  (cytosol)
   Genes: WP_082481609.1

arsenate detoxification II
1. Arsenate reductase (thioredoxin) (ASR2), EC 1.20.4.1, 1.20.4.4
   Arsenate + Reduced thioredoxin + 2 H+ → Arsenite + H2O + Oxidized thioredoxin  (cytosol)
   Genes: WP_055794495.1

ROS Detoxification
1. Catalase (CAT), EC 1.11.1.21, 1.11.1.6
   2 Hydrogen peroxide → 2 H2O + O2  (cytosol)
   Genes: WP_055784882.1 or WP_055794246.1 or WP_055794307.1
2. Superoxide dismutase (SPODM), EC 1.15.1.1
   2 H+ + 2 Superoxide anion → Hydrogen peroxide + O2  (cytosol)
   Genes: WP_055791950.1

Cell Envelope Biosynthesis, Cellulose Metabolism
1. Cellulose synthase  UDP forming (CELLS)
   H2O [cytosol] + 4 UDPglucose [cytosol] → Cellulose (n=4 repeating units) [periplasm] + 4 H+ [cytosol] + 4 UDP [cytosol]
   Genes: WP_055788721.1

Oxidoreduction of electron transfer metabolites
1. CO2FO
   Carbon monoxide + Oxidized ferredoxin + H2O → CO2 + Reduced ferredoxin + 2 H+  (cytosol)
   Genes: WP_055794751.1
2. Succinyl-coA reductase (NADPH) (SSCOARy), EC 1.2.1.76
   H+ + NADPH + Succinyl-CoA ⇌ CoA + NADP+ + Succinic semialdehyde  (cytosol)
   Genes: WP_055791643.1

Sulfite metabolism
1. Cyanide sulfurtransferase (CYANST), EC 2.8.1.1
   Hydrogen cyanide + Thiosulfate → H+ + Sulfite + Thiocyanate  (cytosol)
   Genes: WP_055791758.1 or WP_055792226.1 or WP_055794817.1 or WP_200931027.1

Folate biosynthesis
1. Dihydroneopterin aldolase (DHNPA_1)
   Dihydroneopterin → 2 Amino 4 hydroxy 6 hydroxymethyl 7 8 dihydropteridine + Glycolaldehyde  (cytosol)
   Genes: WP_082481148.1
2. 5,6,7,8-Tetrahydrofolate:NAD+ oxidoreductase (THFOR1), EC 1.5.1.3
   Folate + 2 H+ + 2 NADH → 2 NAD+ + 5,6,7,8-Tetrahydrofolate  (cytosol)

Inositol Metabolism
1. D-2,3-Diketo 4-deoxy-epi-inositol dehydratase (DKDID), EC 3.7.1
   D-2,3-Diketo 4-deoxy-epi-inositol + H2O → 2-Deoxy-5-keto-D-gluconic acid + H+  (cytosol)
   Genes: WP_055784985.1 and WP_055784996.1
2. Methylmalonate-semialdehyde dehydrogenase (malonic semialdehyde) (MMSAD3), EC 1.2.1.18, 1.2.1.27
   CoA + Malonate semialdehyde + NAD+ → Acetyl-CoA + CO2 + NADH  (cytosol)
   Genes: WP_055784999.1

Methionine Salvage
1. Enolase-phosphatase E1 (ENOPH), EC 3.1.3.77
   2,3-diketo-5-methylthio-1-phosphopentane + H2O → 1,2-Dihydroxy-5-(methylthio)pent-1-en-3-one + Phosphate  (cytosol)

Formaldehyde Metabolism
1. Formaldehyde dismutase (FALDM)
   2 Formaldehyde + H2O → Formate + H+ + Methanol  (cytosol)
   Genes: WP_055791222.1

Methane metabolism
1. Formate dehydrogenase (FDH), EC 1.2.1.2
   Formate + NAD+ → CO2 + NADH  (cytosol)
   Genes: WP_055790108.1 or (WP_055791215.1 and WP_055791218.1)

Cholesterol metabolism
1. Farnesyltranstransferase (FRTT), EC 2.5.1.29
   Farnesyl diphosphate + Isopentenyl diphosphate → Geranylgeranyl diphosphate + Diphosphate  (cytosol)
   Genes: WP_055794937.1
2. Hydroxymethylglutaryl CoA synthase (HMGCOAS), EC 2.3.3.10
   Acetoacetyl-CoA + Acetyl-CoA + H2O → CoA + H+ + Hydroxymethylglutaryl CoA  (cytosol)

Central Metabolism
1. Glycerol-3-phosphate dehydrogenase (FAD) (G3PD), EC 1.1.5.3, 1.1.99.5
   FAD + Glycerol 3-phosphate ⇌ Dihydroxyacetone phosphate + FADH2  (cytosol)
   Genes: WP_055787964.1
2. Inositol 2-dehydrogenase (INS2D), EC 1.1.1.18
   Myo-Inositol + NAD+ → 2-Inosose + H+ + NADH  (cytosol)
   Genes: WP_055784978.1 or WP_055785845.1 or WP_055790658.1

Glycolysis
1. Gluconate 2 dehydrogenase  periplasm (GAD2ktpp)
   D-Gluconate [periplasm] + Ubiquinone-8 [cytosol] ⇌ 2-Dehydro-D-gluconate [periplasm] + Ubiquinol-8 [cytosol]
   Genes: WP_055786129.1

One carbon pool by folate
1. Glycine cleavage complex (GCCb), EC 2.1.2.10
   S Aminomethyldihydrolipoylprotein CH6NS2X + 5,6,7,8-Tetrahydrofolate → Dihydrolipolprotein H2S2X + 5,10-Methylenetetrahydrofolate + Ammonium  (cytosol)
   Genes: WP_055788472.1 or (WP_055788472.1 and WP_055788475.1)

Glucan Metabolism
1. Glucan hydrolysis by beta-1,4- and beta-1,3 glucosidase (GLS)
   Beta-1,3/1,4-glucan (Barley, n=4, Glc beta1->3,4 Glc) + 3 H2O → 4 D-Glucose  (cytosol)
   Genes: WP_055790019.1 or WP_235577192.1
2. Glucan hydrolysis by beta-1,4- and beta-1,3 glucosidase (GLS2)
   Beta-1,3/1,4-glucan (Barley, n=6, Glc beta1->3,4 Glc) + 5 H2O → 6 D-Glucose  (cytosol)
   Genes: WP_055790019.1 or WP_235577192.1

Photorespiration/Glyoxylate Degredation
1. Gylcine dehydrogenase (deamidating) (GLYDHDA)
   Glyoxylate + H+ + NADH + Ammonium → Glycine + H2O + NAD+  (cytosol)
   Genes: WP_055794868.1

Calvin cycle/Pentose phosphate pathway
1. Glyoxalase I; Ni-dependent (GLYOX_1), EC 4.4.1.5
   (R)-S-Lactoylglutathione ⇌ Reduced glutathione + Methylglyoxal  (cytosol)
   Genes: WP_055785658.1
2. Phosphoketolase (fructose-6-phosphate utilizing) (PKETF)
   D-Fructose 6-phosphate + Phosphate → Acetyl phosphate + D-Erythrose 4-phosphate + H2O  (cytosol)
   Genes: WP_157603065.1

Glutathione metabolism
1. Glutathione peridoxase (GTHPi), EC 1.11.1.9
   2 Reduced glutathione + Hydrogen peroxide → Oxidized glutathione + 2 H2O  (cytosol)
   Genes: WP_055789191.1

Terpenoid backbone biosynthesis
1. Hydroxymethylglutaryl-CoA lyase (HMGL), EC 4.1.3.4
   Hydroxymethylglutaryl CoA → Acetoacetate + Acetyl-CoA  (cytosol)
   Genes: WP_055789930.1
2. MECDPDH4E
   2-C-methyl-D-erythritol 2,4-cyclodiphosphate + Reduced ferredoxin + H+ ⇌ Oxidized ferredoxin + 1-hydroxy-2-methyl-2-(E)-butenyl 4-diphosphate + H2O  (cytosol)

Aromatic Compounds Degradation, Toluene Pathway
1. 2 hydroxymuconic semi aldehyde (HMSH), EC 3.7.1.9
   2-Hydroxymuconate semialdehyde + H2O → Formate + 2 H+ + 2-Oxopent-4-enoate  (cytosol)
2. 4-hydroxy-2-oxopentanoate aldolase(p-xylene) (HOPNTAL2), EC 4.1.2.n4, 4.1.3.39, 4.1.3.43
   4-Hydroxy-2-oxohexanoic acid → Propanal + Pyruvate  (cytosol)

Amino acid metabolism: Valine, Leucine and Isoleucine biosynthesis
1. Ketol-acid reductoisomerase (KARI_1)
   (S)-2-Aceto-2-hydroxybutanoate → (R)-3-Hydroxy-3-methyl-2-oxopentanoate  (cytosol)
   Genes: WP_055793564.1
2. Ketol-acid reductoisomerase, (R)-2,3-Dihydroxy-3-methylpentanoate forming (KARI_23dhmp_1)
   (R)-3-Hydroxy-3-methyl-2-oxopentanoate + H+ + NADPH → (R)-2,3-Dihydroxy-3-methylpentanoate + NADP+  (cytosol)
   Genes: WP_055793564.1

Fatty acid elongation
1. B-ketoacyl synthetase (palmitate, n-C16:0) (KAS8), EC 2.3.1.41, 2.3.1.85
   Acetyl-CoA + 20 H+ + 7 Malonyl CoA + 14 NADPH → 7 CO2 + 8 CoA + 6 H2O + Hexadecanoate (n-C16:0) + 14 NADP+  (cytosol)
   Genes: WP_055792760.1 or (WP_055790092.1 and WP_055792760.1) or (WP_055790092.1 and WP_055792146.1 and WP_055792760.1)

Channel-type facilitator
1. Potassium transport out via proton antiport (Kt3r)
   H+ [extracellular space] + Potassium [cytosol] → H+ [cytosol] + Potassium [extracellular space]
   Genes: WP_055790565.1 or WP_055790568.1 or WP_055790571.1
2. Nitrite transport, extracellular (NARK)
   Nitrite [cytosol] ⇌ Nitrite [extracellular space]
   Genes: WP_235577241.1

Laminarine Metabolism
1. Laminaribiase (LMN2)
   H2O + Laminaribiose → 2 D-Glucose  (cytosol)
   Genes: WP_055790019.1 or WP_235577192.1

Fructose and mannose metabolism
1. Mannose 1 phosphate guanylyltransferase (MAN1PT), EC 2.7.7.13
   GTP + H+ + D-Mannose 1-phosphate → GDP-D-mannose + Diphosphate  (cytosol)
   Genes: WP_055788011.1
2. D sorbitol dehydrogenase  D fructose producing (SBTD_D2), EC 1.1.1.14, 1.1.1.15
   NAD+ + D-Sorbitol → D-Fructose + H+ + NADH  (cytosol)

Cofactor and Prosthetic Group Biosynthesis, Terpenoid backbone biosynthesis
1. 2-C-methyl-D-erythritol 4-phosphate cytidylyltransferase (MEPCT_1)
   2-C-methyl-D-erythritol 4-phosphate + CTP + H+ → 4-(cytidine 5'-diphospho)-2-C-methyl-D-erythritol + Diphosphate  (cytosol)

Cysteine and methionine metabolism
1. METRR
   L-Methionine ⇌ D-Methionine  (cytosol)
   Genes: WP_082481194.1

beta-Alanine metabolism
1. Nalpha-(beta-alanyl)-L-histidine hydrolase IR (NBAHH_ir)
   L-Carnosine + H2O → Beta-Alanine + L-Histidine  (cytosol)
   Genes: WP_055791656.1 or WP_082480895.1

Other
1. Ammomnium proton dissociation (NH3c)
   H+ + Ammonia ⇌ Ammonium  (cytosol)
   Genes: none (spontaneous)

Biomass and maintenance functions
1. Nucleoside-triphosphatase (ATP) (NTP1), EC 3.6.1.15, 3.6.1.3, 3.6.1.5, 3.6.1.8, 3.6.3.1, 3.6.3.10, 3.6.3.11, 3.6.3.12, 3.6.3.14, 3.6.3.15, 3.6.3.16, 3.6.3.17, 3.6.3.18, 3.6.3.19, 3.6.3.2, 3.6.3.20, 3.6.3.21, 3.6.3.22, 3.6.3.23, 3.6.3.24, 3.6.3.25, 3.6.3.26, 3.6.3.27, 3.6.3.28, 3.6.3.29, 3.6.3.3, 3.6.3.30, 3.6.3.31, 3.6.3.32, 3.6.3.33, 3.6.3.34, 3.6.3.35, 3.6.3.36, 3.6.3.37, 3.6.3.38, 3.6.3.39, 3.6.3.4, 3.6.3.40, 3.6.3.41, 3.6.3.42, 3.6.3.43, 3.6.3.44, 3.6.3.46, 3.6.3.47, 3.6.3.48, 3.6.3.49, 3.6.3.5, 3.6.3.50, 3.6.3.51, 3.6.3.52, 3.6.3.53, 3.6.3.54, 3.6.3.6, 3.6.3.7, 3.6.3.8, 3.6.3.9, 3.6.4.1, 3.6.4.10, 3.6.4.11, 3.6.4.12, 3.6.4.13, 3.6.4.2, 3.6.4.3, 3.6.4.4, 3.6.4.5, 3.6.4.6, 3.6.4.7, 3.6.4.8, 3.6.4.9
   ATP + H2O → ADP + H+ + Phosphate  (cytosol)
   Genes: WP_055786389.1 or WP_082481028.1
2. ATP maintenance requirement (ATPM), EC 3.6.1.15, 3.6.1.3, 3.6.1.5
   ATP + H2O → ADP + H+ + Phosphate  (cytosol)

Stickland Reaction
1. OIVD2E
   (S)-3-Methyl-2-oxopentanoate + CoA + 4 H+ + NAD+ → CO2 + 2-methylbutanoyl-CoA + NADH  (cytosol)

Aromatic Acid Breakdown
1. OPET decarboxylase (OPETDC)
   5-Carboxy-2-oxohept-3-enedioate + H+ → 2-Hydroxyhepta-2-4-dienedioate + CO2  (cytosol)
   Genes: WP_055793545.1

D-Arginine and D-ornithine metabolism
1. ORNR
   Ornithine → D-Ornithine  (cytosol)
   Genes: WP_082481194.1

Pantothenate and CoA biosynthesis
1. Pantoate---beta-alanine ligase (PBAL), EC 6.3.2.1
   Beta-Alanine + ATP + (R)-Pantoate → AMP + H+ + (R)-Pantothenate + Diphosphate  (cytosol)
   Genes: WP_235577236.1
2. PNCDC_1
   H+ + N-Pantothenoylcysteine ⇌ CO2 + Pantetheine  (cytosol)

Gluconeogenesis
1. Pyruvate dehydrogenase (lipoamide) (PDHa), EC 1.2.4.1
   H+ + Lipoamide + Pyruvate → S-Acetyldihydrolipoamide + CO2  (cytosol)
   Genes: (WP_055792304.1 and WP_055792750.1) or (WP_055792304.1 and WP_055792750.1 and WP_055794145.1)
2. Pyruvate dehydrogenase (dihydrolipoamide) reversible (PDHbr), EC 2.3.1.12, 2.3.1.168
   S-Acetyldihydrolipoamide + CoA ⇌ Acetyl-CoA + Dihydrolipoamide  (cytosol)
   Genes: WP_055785965.1 or WP_055792304.1

Phenylalanine metabolism
1. Phenethylamine oxidase (PEAMNO), EC 1.4.3.21, 1.4.3.22, 1.4.3.4, 1.4.3.6
   H2O + O2 + Phenethylamine → Hydrogen peroxide + Ammonium + Phenylacetaldehyde  (cytosol)
   Genes: WP_055786210.1
2. Phenylpyruvate:oxygen oxidoreductase (hydroxylating,decarboxylating) (PPOR), EC 1.13.11.27
   O2 + Phenylpyruvate → 2-Hydroxyphenylacetate + CO2  (cytosol)
   Genes: WP_055791142.1

Aromatic Compounds Degradation, Phenylacetyl CoA Catabolom
1. Phenethylamine pqq  oxidoreductase  deaminating (PEAMNO2pp)
   H2O + Phenethylamine + Pyrroloquinoline-quinone → Ammonium + Phenylacetaldehyde + Reduced pyrroloquinoline-quinone  (periplasm)

Glyoxylate Biosynthesis
1. PHCHGS
   L 1 Pyrroline 3 hydroxy 5 carboxylate + H2O + H+ ⇌ L 4 Hydroxyglutamate semialdehyde  (cytosol)

Aromatic Compounds Degradation, Homogentisate pathway
1. L Phenylalanine tetrahydrobiopterinoxygen oxidoreductase  Tetrahydromonapterin (PHETHPTOX3)
   O2 + L-Phenylalanine + Tetrahydromonapterin → Dihydromonapterin + H2O + L-Tyrosine  (cytosol)

CoA Biosynthesis
1. 4'-Phosphopantothenate:L-cysteine ligase (PPNCL3), EC 6.3.2.5
   D-4'-Phosphopantothenate + ATP + L-Cysteine → N-((R)-4-Phosphopantothenoyl)-L-cysteine + AMP + H+ + Diphosphate  (cytosol)
   Genes: WP_055793082.1

Translation
1. Pseudouridylate synthase (PSUDS)
   Alpha-D-Ribose 5-phosphate + Uracil → H2O + Pseudouridine 5 phosphate  (cytosol)
   Genes: WP_055795043.1

Vitamin B6 metabolism
1. Pyridoxine:NADP+ 4-oxidoreductase (PYDXOR), EC 1.1.1.65
   H+ + NADPH + Pyridoxal → NADP+ + Pyridoxine  (cytosol)

Raffinose Metabolism
1. Raffinose hydrolyzing enzyme (RAFH), EC 3.2.1.26
   H2O + Raffinose → D-Fructose + Melibiose  (cytosol)
   Genes: WP_055784822.1

PEP-dependent transporter
1. D-sorbitol transport via PEP:Pyr PTS (SBTpts)
   Phosphoenolpyruvate [cytosol] + D-Sorbitol [extracellular space] → Pyruvate [cytosol] + D-Sorbitol 6-phosphate [cytosol]
   Genes: WP_055787137.1
2. TGTpts
   Phosphoenolpyruvate [cytosol] + Tagatose [extracellular space] → Pyruvate [cytosol] + D-Tagatose 6-phosphate [cytosol]
   Genes: WP_055787979.1

Glycogen and sucrose metabolism
1. Sucrose phosphate synthase (SPS), EC 2.4.1.14
   D-Fructose 6-phosphate + UDPglucose → H+ + Sucrose 6-phosphate + UDP  (cytosol)
   Genes: WP_055789333.1

Thiamine metabolism
1. Thiaminase (TMN), EC 3.5.99.2
   H2O + Thiamin → 4-Amino-5-hydroxymethyl-2-methylpyrimidine + 4-Methyl-5-(2-hydroxyethyl)-thiazole + H+  (cytosol)

Aminosugar metabolism
1. UDP-N-acetyl-D-glucosamine 2-epimerase (Hydrolysis) (UAG2EMA), EC 3.2.1.183, 5.1.3.14, 5.1.3.7
   H2O + UDP-N-acetyl-D-glucosamine ⇌ N-Acetyl-D-mannosamine + H+ + UDP  (cytosol)
   Genes: WP_055785661.1

Cell Wall/Membrane/Envelope Metabolism
1. UDP-N-acetylglucosamine 1-carboxyvinyltransferase (UAGCVT_1)
   Phosphoenolpyruvate + UDP-N-acetyl-D-glucosamine → Phosphate + UDP-N-acetyl-3-O-(1-carboxyvinyl)-D-glucosamine  (cytosol)
   Genes: WP_200931021.1
2. UDP-N-acetylglucosamine-N-acetylmuramyl-(pentapeptide)pyrophosphoryl-undecaprenol N-acetylglucosamine transferase (UAGPT2_1)
   Undecaprenyl-diphospho-N-acetylmuramoyl-L-alanyl-gamma-D-glutamyl-L-lysyl-D-alanyl-D-alanine + UDP-N-acetyl-D-glucosamine ⇌ Undecaprenyl-diphospho-N-acetylmuramoyl-(N-acetylglucosamine)-L-alanyl-gamma-D-glutamyl-L-lysyl-D-alanyl-D-alanine + UDP + H+  (cytosol)

Peptidoglycan Metabolism
1. UDP-N-acetylglucosamine-N-acetylmuramyl-(pentapeptide)pyrophosphoryl-undecaprenol N-acetylglucosamine transferase (UAGPT2), EC 2.4.1.227
   Undecaprenyl-diphospho-N-acetylmuramoyl-L-alanyl-gamma-D-glutamyl-L-lysyl-D-alanyl-D-alanine + UDP-N-acetyl-D-glucosamine → H+ + Undecaprenyl-diphospho-N-acetylmuramoyl-(N-acetylglucosamine)-L-alanyl-gamma-D-glutamyl-L-lysyl-D-alanyl-D-alanine + UDP  (cytosol)
   Genes: WP_055794968.1

Aromatic Compound degradation
1. 4-hydroxybenzaldehyde dehydrogenase (VNDH_2), EC 1.2.1.28, 1.2.1.64
   4-Hydroxybenzaldehyde + H2O + NAD+ ⇌ 4-Hydroxybenzoate + 2 H+ + NADH  (cytosol)